# Microbial metabolism in diverse environments - Chromohalobacter canadensis (part 2 of 2)
KEGG pathway ccag01120
Organism: Chromohalobacter canadensis (Prokaryotes > Bacteria > other Gammaproteobacteria > Chromohalobacter)
Genes are placed on KEGG's reference pathway by orthology. The organism may not use every step.
Only part of this genome's gene assignments is listed here.

Further reactions
- D-Ribose 5-phosphate <=> 5-Phospho-alpha-D-ribose 1-diphosphate. ATP + D-Ribose 5-phosphate <=> AMP + 5-Phospho-alpha-D-ribose 1-diphosphate (R01049, EC 2.7.6.1). Catalysed by ribose-phosphate pyrophosphokinase: SR908_14995.
- L-Serine <=> O-Acetyl-L-serine. L-Serine + Acetyl-CoA <=> O-Acetyl-L-serine + CoA (R00586, EC 2.3.1.30). Catalysed by serine O-acetyltransferase: epsC (SR908_03425).
- L-Serine <=> 5,10-Methylenetetrahydromethanopterin. L-Serine + 5,6,7,8-Tetrahydromethanopterin <=> 5,10-Methylenetetrahydromethanopterin + Glycine + H2O (R09099, EC 2.1.2.1). Catalysed by glycine hydroxymethyltransferase: glyA.
- 2-Phospho-D-glycerate <=> 3-Phospho-D-glycerate (R01518, EC 5.4.2.12). Catalysed by 2,3-bisphosphoglycerate-independent phosphoglycerate mutase: gpmI (SR908_07740).
- 6-Phospho-D-gluconate <=> 6-Phospho-2-dehydro-D-gluconate. 6-Phospho-D-gluconate + NAD+ <=> 6-Phospho-2-dehydro-D-gluconate + NADH + H+ (R02032, EC 1.1.1.43). Catalysed by phosphogluconate 2-dehydrogenase: SR908_06830.
- 6-Phospho-D-gluconate <=> 6-Phospho-2-dehydro-D-gluconate. 6-Phospho-D-gluconate + NADP+ <=> 6-Phospho-2-dehydro-D-gluconate + NADPH + H+ (R02034, EC 1.1.1.43). Catalysed by phosphogluconate 2-dehydrogenase: SR908_06830.
- alpha-D-Glucose 6-phosphate <=> beta-D-Fructose 6-phosphate (R02740, EC 5.3.1.9). Catalysed by glucose-6-phosphate isomerase: pgi.
- Toluate <=> cis-1,2-Dihydroxy-4-methylcyclohexa-3,5-diene-1-carboxylate. Toluate + Oxygen + NADPH + H+ <=> cis-1,2-Dihydroxy-4-methylcyclohexa-3,5-diene-1-carboxylate + NADP+ (R05291, EC 1.14.12.-). Catalysed by benzoate/toluate 1,2-dioxygenase subunit alpha: SR908_06650; benzoate/toluate 1,2-dioxygenase subunit beta: SR908_06610, benB; benzoate/toluate 1,2-dioxygenase reductase component: benC.
- cis-1,2-Dihydroxy-4-methylcyclohexa-3,5-diene-1-carboxylate <=> 4-Methylcatechol. cis-1,2-Dihydroxy-4-methylcyclohexa-3,5-diene-1-carboxylate + NADP+ <=> 4-Methylcatechol + CO2 + NADPH + H+ (R05293, EC 1.3.1.67). Catalysed by dihydroxycyclohexadiene carboxylate dehydrogenase: benD.
- 4-Maleylacetoacetate <=> 4-Fumarylacetoacetate (R03181, EC 5.2.1.2). Catalysed by maleylacetoacetate isomerase: maiA (SR908_06575).
- 2,5-Dihydroxybenzoate <=> Maleylpyruvate. 2,5-Dihydroxybenzoate + Oxygen <=> Maleylpyruvate (R02656, EC 1.13.11.4). Catalysed by gentisate 1,2-dioxygenase: gtdA (SR908_06565).
- 3-Fumarylpyruvate <=> Fumarate + Pyruvate. 3-Fumarylpyruvate + H2O <=> Fumarate + Pyruvate (R01085, EC 3.7.1.20). Catalysed by fumarylpyruvate hydrolase: SR908_06570.
- 4-Hydroxybenzoate <=> Phenol. 4-Hydroxybenzoate <=> Phenol + CO2 (R01238, EC 4.1.1.61). Catalysed by flavin prenyltransferase: SR908_15055.
- 3,4-Dihydroxybenzoate <=> 3-Carboxy-cis,cis-muconate. 3,4-Dihydroxybenzoate + Oxygen <=> 3-Carboxy-cis,cis-muconate (R01631, EC 1.13.11.3). Catalysed by protocatechuate 3,4-dioxygenase, alpha subunit: pcaG (SR908_06705); protocatechuate 3,4-dioxygenase, beta subunit: pcaH (SR908_06710).
- Formate <=> CO2. Formate + NAD+ <=> H+ + CO2 + NADH (R00519, EC 1.17.1.9). Catalysed by formate dehydrogenase major subunit: SR908_00455, fdhF (SR908_12480); formate dehydrogenase iron-sulfur subunit: fdh3B (SR908_00460); formate dehydrogenase beta subunit: SR908_12475.
- 4-Hydroxybenzoate <=> 3,4-Dihydroxybenzoate. 4-Hydroxybenzoate + Oxygen + NADPH + H+ <=> 3,4-Dihydroxybenzoate + NADP+ + H2O (R01298, EC 1.14.13.2). Catalysed by p-hydroxybenzoate 3-monooxygenase: pobA (SR908_06685).
- 4-Hydroxybenzoate <=> 4-Hydroxybenzoyl-CoA. 4-Hydroxybenzoyl-CoA + H2O <=> 4-Hydroxybenzoate + CoA (R01301, EC 3.1.2.23). Catalysed by 4-hydroxybenzoyl-CoA thioesterase: ybgC (SR908_00130).
- Benzoate <=> (1R,6S)-1,6-Dihydroxycyclohexa-2,4-diene-1-carboxylate. Benzoate + NADPH + H+ + Oxygen <=> (1R,6S)-1,6-Dihydroxycyclohexa-2,4-diene-1-carboxylate + NADP+ (R05622, EC 1.14.12.10). Catalysed by benzoate/toluate 1,2-dioxygenase subunit alpha: SR908_06650; benzoate/toluate 1,2-dioxygenase subunit beta: SR908_06610, benB; benzoate/toluate 1,2-dioxygenase reductase component: benC.
- Formaldehyde <=> Formate. Formaldehyde + NAD+ + H2O <=> Formate + NADH + H+ (R00604, EC 1.2.1.46). Catalysed by glutathione-independent formaldehyde dehydrogenase: fdhA (SR908_12470).
- S-(Hydroxymethyl)glutathione <=> S-Formylglutathione. S-(Hydroxymethyl)glutathione + NAD+ <=> S-Formylglutathione + NADH + H+ (R06983, EC 1.1.1.284). Catalysed by S-(hydroxymethyl)glutathione dehydrogenase / alcohol dehydrogenase: SR908_12420.
- S-Formylglutathione <=> Formate. S-Formylglutathione + H2O <=> Formate + Glutathione (R00527, EC 3.1.2.12). Catalysed by S-formylglutathione hydrolase: fghA (SR908_12425).
- Salicylate <=> Catechol. Salicylate + Oxygen + NADH + H+ <=> Catechol + CO2 + NAD+ + H2O (R00818, EC 1.14.13.1). Catalysed by salicylate hydroxylase: salA (SR908_06585).
- D-Gluconic acid <=> 6-Phospho-D-gluconate. ATP + D-Gluconic acid <=> ADP + 6-Phospho-D-gluconate (R01737, EC 2.7.1.12). Catalysed by gluconokinase: SR908_12125.
- 2-Keto-D-gluconic acid <=> 6-Phospho-2-dehydro-D-gluconate. ATP + 2-Keto-D-gluconic acid <=> ADP + 6-Phospho-2-dehydro-D-gluconate (R02658, EC 2.7.1.13). Catalysed by dehydrogluconokinase: SR908_06825.
- L-Aspartate 4-semialdehyde <=> (2S,4S)-4-Hydroxy-2,3,4,5-tetrahydrodipicolinate. L-Aspartate 4-semialdehyde + Pyruvate <=> (2S,4S)-4-Hydroxy-2,3,4,5-tetrahydrodipicolinate + H2O (R10147, EC 4.3.3.7). Catalysed by 4-hydroxy-tetrahydrodipicolinate synthase: dapA (SR908_05025).
- Ectoine <=> 5-Hydroxyectoine. Ectoine + 2-Oxoglutarate + Oxygen <=> 5-Hydroxyectoine + Succinate + CO2 (R08050, EC 1.14.11.55). Catalysed by ectoine hydroxylase: thpD (SR908_05980).
- 5-Hydroxyectoine <=> (2S,3S)-2-Acetamido-3-hydroxy-4-aminobutyrate. 5-Hydroxyectoine + H2O <=> (2S,3S)-2-Acetamido-3-hydroxy-4-aminobutyrate (R13638, EC 3.5.4.44). Catalysed by ectoine hydrolase: doeA.
- (2S,3S)-2-Acetamido-3-hydroxy-4-aminobutyrate <=> 4-Amino-L-allothreonine. (2S,3S)-2-Acetamido-3-hydroxy-4-aminobutyrate + H2O <=> 4-Amino-L-allothreonine + Acetate (R13639, EC 3.5.1.125). Catalysed by N2-acetyl-L-2,4-diaminobutanoate deacetylase: doeB.
- 2-Hydroxy-5-carboxymethylmuconate semialdehyde <=> 5-Carboxymethyl-2-hydroxymuconate. 2-Hydroxy-5-carboxymethylmuconate semialdehyde + NADP+ + H2O <=> 5-Carboxymethyl-2-hydroxymuconate + NADPH + H+ (R04419, EC 1.1.1.312). Catalysed by 2-hydroxy-4-carboxymuconate semialdehyde hemiacetal dehydrogenase: SR908_06775.
- 3-Hydroxypimeloyl-CoA <=> 3-Oxopimeloyl-CoA. 3-Hydroxypimeloyl-CoA + NAD+ <=> 3-Oxopimeloyl-CoA + NADH + H+ (R05305, EC 1.1.1.35). Catalysed by 3-hydroxyacyl-CoA dehydrogenase / enoyl-CoA hydratase / 3-hydroxybutyryl-CoA epimerase / enoyl-CoA isomerase: fadB.
- 3-Oxopimeloyl-CoA <=> Glutaryl-CoA. 3-Oxopimeloyl-CoA + CoA <=> Glutaryl-CoA + Acetyl-CoA (R05586, EC 2.3.1.16). Catalysed by acetyl-CoA acyltransferase: fadA.
- Xanthine <=> Urate. Xanthine + NAD+ + H2O <=> Urate + NADH + H+ (R02103, EC 1.17.1.4). Catalysed by xanthine dehydrogenase YagR molybdenum-binding subunit: SR908_10155; xanthine dehydrogenase YagS FAD-binding subunit: SR908_10150; xanthine dehydrogenase small subunit: xdhA (SR908_16525); xanthine dehydrogenase large subunit: xdhB (SR908_16520).
- 5-Hydroxyisourate <=> 5-Hydroxy-2-oxo-4-ureido-2,5-dihydro-1H-imidazole-5-carboxylate. 5-Hydroxyisourate + H2O <=> 5-Hydroxy-2-oxo-4-ureido-2,5-dihydro-1H-imidazole-5-carboxylate (R06601, EC 3.5.2.17). Catalysed by 5-hydroxyisourate hydrolase: uraH (SR908_07480), uraH (SR908_07620).
- (S)-Allantoin <=> Allantoate. (S)-Allantoin + H2O <=> Allantoate (R02425, EC 3.5.2.5). Catalysed by allantoinase: puuE (SR908_07595).
- Urea <=> HCO3- + Ammonia. Urea + 2 H2O <=> HCO3- + 2 Ammonia (R13420, EC 3.5.1.5). Catalysed by urease subunit alpha: ureC (SR908_02290); urease subunit beta: SR908_02295; urease subunit gamma: SR908_02300.
- Ammonia <=> L-Glutamine. ATP + L-Glutamate + Ammonia <=> ADP + Orthophosphate + L-Glutamine (R00253, EC 6.3.1.2). Catalysed by glutamine synthetase: glnA (SR908_06910), SR908_11265, SR908_13520, SR908_13560.
- (S)-Ureidoglycine <=> (S)-Ureidoglycolate. (S)-Ureidoglycine + H2O <=> (S)-Ureidoglycolate + Ammonia (R05554, EC 3.5.3.26). Catalysed by (S)-ureidoglycine aminohydrolase: SR908_07590.
- (S)-Allantoin <=> (R)(-)-Allantoin (R03925, EC 5.1.99.3). Catalysed by allantoin racemase: SR908_07600.
- Urate <=> 5-Hydroxyisourate. Urate + NADH + H+ + Oxygen <=> 5-Hydroxyisourate + NAD+ + H2O (R09514, EC 1.14.13.113). Catalysed by FAD-dependent urate hydroxylase: hpxO (SR908_16500).
- Acrylic acid <=> Propenoyl-CoA. Acetyl-CoA + Acrylic acid <=> Acetate + Propenoyl-CoA (R05509, EC 2.8.3.12). Catalysed by glutaconate CoA-transferase, subunit A: SR908_06750; glutaconate CoA-transferase, subunit B: SR908_06745.
- 3'-Phosphoadenylyl sulfate <=> Adenylyl sulfate. 3'-Phosphoadenylyl sulfate + H2O <=> Adenylyl sulfate + Orthophosphate (R00508, EC 3.1.3.7). Catalysed by 3'(2'), 5'-bisphosphate nucleotidase: cysQ (SR908_15665).
- Hydrogen sulfide <=> Polysulfide. n Hydrogen sulfide + n Quinone <=> Polysulfide + n Hydroquinone (R10152, EC 1.8.5.4). Catalysed by sulfide:quinone oxidoreductase: SR908_03655.
- Thiosulfate <=> Sulfite. Thiosulfate + Cyanide ion <=> Sulfite + Thiocyanate (R01931, EC 2.8.1.1). Catalysed by thiosulfate/3-mercaptopyruvate sulfurtransferase: SR908_03325; thiosulfate sulfurtransferase: glpE (SR908_12110).
- D-Glucose 1-phosphate <=> UDP-glucose. UTP + D-Glucose 1-phosphate <=> Diphosphate + UDP-glucose (R00289, EC 2.7.7.9). Catalysed by UTP--glucose-1-phosphate uridylyltransferase: galU (SR908_00180).
- UDP-glucose <=> UDP-glucuronate. UDP-glucose + H2O + 2 NAD+ <=> UDP-glucuronate + 2 NADH + 2 H+ (R00286, EC 1.1.1.22). Catalysed by UDPglucose 6-dehydrogenase: SR908_00185, SR908_13200, SR908_15860, SR908_16405.
- O-Phospho-L-serine <=> L-Serine. O-Phospho-L-serine + H2O <=> L-Serine + Orthophosphate (R00582, EC 3.1.3.3). Catalysed by phosphoserine phosphatase: serB (SR908_03380).
- (R)-Lactate <=> Pyruvate. (R)-Lactate + NAD+ <=> Pyruvate + NADH + H+ (R00704, EC 1.1.1.28). Catalysed by D-lactate dehydrogenase: SR908_08735.
- Ethanol <=> Acetaldehyde. Ethanol + NADP+ <=> Acetaldehyde + NADPH + H+ (R00746, EC 1.1.1.2). Catalysed by alcohol dehydrogenase (NADP+): SR908_11610.
- Ethanol <=> Acetaldehyde. Ethanol + NAD+ <=> Acetaldehyde + NADH + H+ (R00754, EC 1.1.1.1). Catalysed by S-(hydroxymethyl)glutathione dehydrogenase / alcohol dehydrogenase: SR908_12420; alcohol dehydrogenase, propanol-preferring: adhP (SR908_05560).
- D-Fructose 1-phosphate <=> Glycerone phosphate. D-Fructose 1-phosphate <=> Glycerone phosphate + D-Glyceraldehyde (R02568, EC 4.1.2.13). Catalysed by fructose-bisphosphate aldolase, class II: fba; fructose-bisphosphate aldolase, class I: SR908_06335, SR908_06445.
- D-Glucose 1-phosphate <=> alpha-D-Glucose. D-Glucose 1-phosphate + H2O <=> alpha-D-Glucose + Orthophosphate (R00947, EC 3.1.3.10). Catalysed by glucose-1-phosphatase: SR908_06225.
- alpha-D-Glucose <=> beta-D-Glucose (R01602, EC 5.1.3.3). Catalysed by aldose 1-epimerase: SR908_11370.
- D-Glucono-1,5-lactone <=> D-Gluconic acid. D-Glucono-1,5-lactone + H2O <=> D-Gluconic acid (R01519, EC 3.1.1.17). Catalysed by gluconolactonase: SR908_04805.
- beta-D-Glucose <=> beta-D-Glucose 6-phosphate. ATP + beta-D-Glucose <=> ADP + beta-D-Glucose 6-phosphate (R01600, EC 2.7.1.2). Catalysed by glucokinase: glk (SR908_12170).
- alpha-D-Glucose <=> alpha-D-Glucose 6-phosphate. ATP + alpha-D-Glucose <=> ADP + alpha-D-Glucose 6-phosphate (R01786, EC 2.7.1.2). Catalysed by glucokinase: glk.
- D-Glucose 1-phosphate <=> alpha-D-Glucose 6-phosphate (R00959, EC 5.4.2.2). Catalysed by phosphoglucomutase: SR908_15865; phosphomannomutase / phosphoglucomutase: SR908_05880.
- Butanoyl-CoA <=> Crotonoyl-CoA. Butanoyl-CoA + NAD+ <=> Crotonoyl-CoA + NADH + H+ (R01171, EC 1.3.1.44). Catalysed by enoyl-[acyl-carrier protein] reductase / trans-2-enoyl-CoA reductase (NAD+): fabV (SR908_05060).
- myo-Inositol <=> 2,4,6/3,5-Pentahydroxycyclohexanone. myo-Inositol + NAD+ <=> 2,4,6/3,5-Pentahydroxycyclohexanone + NADH + H+ (R01183, EC 1.1.1.18). Catalysed by myo-inositol 2-dehydrogenase / D-chiro-inositol 1-dehydrogenase: SR908_11580.
- 2,4,6/3,5-Pentahydroxycyclohexanone <=> 3D-3,5/4-Trihydroxycyclohexane-1,2-dione. 2,4,6/3,5-Pentahydroxycyclohexanone <=> 3D-3,5/4-Trihydroxycyclohexane-1,2-dione + H2O (R02782, EC 4.2.1.44). Catalysed by inosose dehydratase: iolE (SR908_11565).
- 3D-3,5/4-Trihydroxycyclohexane-1,2-dione <=> 5-Deoxy-D-glucuronate. 3D-3,5/4-Trihydroxycyclohexane-1,2-dione + H2O <=> 5-Deoxy-D-glucuronate (R08603, EC 3.7.1.22). Catalysed by 3D-(3,5/4)-trihydroxycyclohexane-1,2-dione acylhydrolase (decyclizing): iolD (SR908_11570).
- 5-Deoxy-D-glucuronate <=> 2-Deoxy-5-keto-D-gluconic acid (R08503, EC 5.3.1.30). Catalysed by 5-deoxy-glucuronate isomerase: iolB (SR908_11600).
- 2-Deoxy-5-keto-D-gluconic acid <=> 2-Deoxy-5-keto-D-gluconic acid 6-phosphate. 2-Deoxy-5-keto-D-gluconic acid + ATP <=> 2-Deoxy-5-keto-D-gluconic acid 6-phosphate + ADP (R05661, EC 2.7.1.92). Catalysed by 5-dehydro-2-deoxygluconokinase: iolC (SR908_11575).
- Benzoyl phosphate <=> Benzoate. Benzoyl phosphate + H2O <=> Benzoate + Orthophosphate (R01421, EC 3.6.1.7). Catalysed by acylphosphatase: yccX (SR908_00080).
- Pyridoxamine <=> Pyridoxal. Pyridoxamine + H2O + Oxygen <=> Pyridoxal + Ammonia + Hydrogen peroxide (R01710, EC 1.4.3.5). Catalysed by pyridoxamine 5'-phosphate oxidase: pdxH (SR908_00380).
- Pyridoxine <=> Pyridoxal. Pyridoxine + Oxygen <=> Pyridoxal + Hydrogen peroxide (R01711, EC 1.4.3.5). Catalysed by pyridoxamine 5'-phosphate oxidase: pdxH.
- L-Homoserine <=> O-Phospho-L-homoserine. ATP + L-Homoserine <=> ADP + O-Phospho-L-homoserine (R01771, EC 2.7.1.39). Catalysed by homoserine kinase type II: SR908_10270.
- O-Phospho-L-homoserine <=> L-Threonine. O-Phospho-L-homoserine + H2O <=> L-Threonine + Orthophosphate (R01466, EC 4.2.3.1). Catalysed by threonine synthase: thrC (SR908_06010).
- L-Threonine <=> Glycine. L-Threonine <=> Glycine + Acetaldehyde (R00751, EC 4.1.2.48). Catalysed by threonine aldolase: SR908_11885.
- L-Homoserine <=> L-Aspartate 4-semialdehyde. L-Homoserine + NAD+ <=> L-Aspartate 4-semialdehyde + NADH + H+ (R01773, EC 1.1.1.3). Catalysed by homoserine dehydrogenase: SR908_06015.
- L-Homoserine <=> L-Aspartate 4-semialdehyde. L-Homoserine + NADP+ <=> L-Aspartate 4-semialdehyde + NADPH + H+ (R01775, EC 1.1.1.3). Catalysed by homoserine dehydrogenase: SR908_06015.
- L-Homoserine <=> O-Succinyl-L-homoserine. Succinyl-CoA + L-Homoserine <=> CoA + O-Succinyl-L-homoserine (R01777, EC 2.3.1.46). Catalysed by homoserine O-acetyltransferase/O-succinyltransferase: SR908_09160.
- epsilon-Caprolactone <=> 6-Hydroxyhexanoic acid. epsilon-Caprolactone + H2O <=> 6-Hydroxyhexanoic acid (R03751, EC 3.1.1.17). Catalysed by gluconolactonase: SR908_04805.
- N-Succinyl-LL-2,6-diaminoheptanedioate <=> LL-2,6-Diaminoheptanedioate. N-Succinyl-LL-2,6-diaminoheptanedioate + H2O <=> Succinate + LL-2,6-Diaminoheptanedioate (R02734, EC 3.5.1.18). Catalysed by succinyl-diaminopimelate desuccinylase: dapE (SR908_10310).
- LL-2,6-Diaminoheptanedioate <=> meso-2,6-Diaminoheptanedioate (R02735, EC 5.1.1.7). Catalysed by diaminopimelate epimerase: dapF (SR908_08890).
- meso-2,6-Diaminoheptanedioate <=> L-Lysine. meso-2,6-Diaminoheptanedioate <=> L-Lysine + CO2 (R00451, EC 4.1.1.20). Catalysed by diaminopimelate decarboxylase: lysA (SR908_08895), SR908_12750.
- 4-Hydroxy-3-methoxy-benzaldehyde <=> Vanillate. 4-Hydroxy-3-methoxy-benzaldehyde + NAD+ + H2O <=> Vanillate + NADH + H+ (R05699, EC 1.2.1.67). Catalysed by vanillin dehydrogenase: SR908_06815.
- D-Fructose <=> D-Fructose 1-phosphate. Protein N(pi)-phospho-L-histidine + D-Fructose <=> Protein histidine + D-Fructose 1-phosphate (R03232, EC 2.7.1.202). Catalysed by fructose PTS system EIIBC or EIIC component: fruA (SR908_03865).
- 2-Carboxy-2,5-dihydro-5-oxofuran-2-acetate <=> 3-Carboxy-cis,cis-muconate (R03307, EC 5.5.1.2). Catalysed by 3-carboxy-cis,cis-muconate cycloisomerase: SR908_06755.
- 2-Carboxy-2,5-dihydro-5-oxofuran-2-acetate <=> 2-Oxo-2,3-dihydrofuran-5-acetate. 2-Carboxy-2,5-dihydro-5-oxofuran-2-acetate <=> 2-Oxo-2,3-dihydrofuran-5-acetate + CO2 (R03470, EC 4.1.1.44). Catalysed by 3-oxoadipate enol-lactonase / 4-carboxymuconolactone decarboxylase: SR908_06735.
- D-Allose 6-phosphate <=> D-Allulose 6-phosphate (R09030, EC 5.3.1.6). Catalysed by ribose 5-phosphate isomerase B: rpiB, SR908_06505.
- 7-Methyl-3-oxo-6-octenoyl-CoA <=> 5-Methylhex-4-enoyl-CoA + Acetyl-CoA. 7-Methyl-3-oxo-6-octenoyl-CoA + CoA <=> 5-Methylhex-4-enoyl-CoA + Acetyl-CoA (R08091, EC 2.3.1.16). Catalysed by acetyl-CoA acyltransferase: fadA.
- (2E)-5-Methylhexa-2,4-dienoyl-CoA <=> 3-Hydroxy-5-methylhex-4-enoyl-CoA. (2E)-5-Methylhexa-2,4-dienoyl-CoA + H2O <=> 3-Hydroxy-5-methylhex-4-enoyl-CoA (R08093, EC 4.2.1.17). Catalysed by 3-hydroxyacyl-CoA dehydrogenase / enoyl-CoA hydratase / 3-hydroxybutyryl-CoA epimerase / enoyl-CoA isomerase: fadB.
- 3-Hydroxy-5-methylhex-4-enoyl-CoA <=> 5-Methyl-3-oxo-4-hexenoyl-CoA. 3-Hydroxy-5-methylhex-4-enoyl-CoA + NAD+ <=> 5-Methyl-3-oxo-4-hexenoyl-CoA + NADH + H+ (R08094, EC 1.1.1.35). Catalysed by 3-hydroxyacyl-CoA dehydrogenase / enoyl-CoA hydratase / 3-hydroxybutyryl-CoA epimerase / enoyl-CoA isomerase: fadB.
- 5-Methyl-3-oxo-4-hexenoyl-CoA <=> 3-Methylcrotonyl-CoA. 5-Methyl-3-oxo-4-hexenoyl-CoA + CoA <=> 3-Methylcrotonyl-CoA + Acetyl-CoA (R08095, EC 2.3.1.16). Catalysed by acetyl-CoA acyltransferase: fadA.
- (S)-4-Hydroxymandelate <=> 4-Hydroxyphenylglyoxylate. (S)-4-Hydroxymandelate + Acceptor <=> 4-Hydroxyphenylglyoxylate + Reduced acceptor (R04160, EC 1.1.99.31). Catalysed by (S)-mandelate dehydrogenase: SR908_12925.
- O-Phospho-L-serine <=> 3-Phosphonooxypyruvate. O-Phospho-L-serine + 2-Oxoglutarate <=> 3-Phosphonooxypyruvate + L-Glutamate (R04173, EC 2.6.1.52). Catalysed by phosphoserine aminotransferase: serC (SR908_01740).
- 2,3,4,5-Tetrahydrodipicolinate <=> (2S,4S)-4-Hydroxy-2,3,4,5-tetrahydrodipicolinate. 2,3,4,5-Tetrahydrodipicolinate + NAD+ + H2O <=> (2S,4S)-4-Hydroxy-2,3,4,5-tetrahydrodipicolinate + NADH + H+ (R04198, EC 1.17.1.8). Catalysed by 4-hydroxy-tetrahydrodipicolinate reductase: dapB (SR908_09000).
- 2,3,4,5-Tetrahydrodipicolinate <=> (2S,4S)-4-Hydroxy-2,3,4,5-tetrahydrodipicolinate. 2,3,4,5-Tetrahydrodipicolinate + NADP+ + H2O <=> (2S,4S)-4-Hydroxy-2,3,4,5-tetrahydrodipicolinate + NADPH + H+ (R04199, EC 1.17.1.8). Catalysed by 4-hydroxy-tetrahydrodipicolinate reductase: dapB.
- 3-Chloro-cis,cis-muconate <=> Protoanemonin. 3-Chloro-cis,cis-muconate <=> Protoanemonin + Hydrochloric acid + CO2 (R05390, EC 5.5.1.1). Catalysed by muconate cycloisomerase: SR908_06665.
- Protoanemonin <=> cis-Acetylacrylate. Protoanemonin + H2O <=> cis-Acetylacrylate (R05510, EC 3.1.1.45). Catalysed by carboxymethylenebutenolidase: SR908_04165, SR908_13825.
- 2-Hydroxy-2-hydropyrone-4,6-dicarboxylate <=> 2-Pyrone-4,6-dicarboxylate. 2-Hydroxy-2-hydropyrone-4,6-dicarboxylate + NAD+ <=> 2-Pyrone-4,6-dicarboxylate + NADH + H+ (R04278, EC 1.1.1.312). Catalysed by 2-hydroxy-4-carboxymuconate semialdehyde hemiacetal dehydrogenase: SR908_06775.
- 2-Hydroxy-2-hydropyrone-4,6-dicarboxylate <=> 2-Pyrone-4,6-dicarboxylate. 2-Hydroxy-2-hydropyrone-4,6-dicarboxylate + NADP+ <=> 2-Pyrone-4,6-dicarboxylate + NADPH + H+ (R04279, EC 1.1.1.312). Catalysed by 2-hydroxy-4-carboxymuconate semialdehyde hemiacetal dehydrogenase: SR908_06775.
- 2,3,4,5-Tetrahydrodipicolinate <=> N-Succinyl-2-L-amino-6-oxoheptanedioate. Succinyl-CoA + 2,3,4,5-Tetrahydrodipicolinate + H2O <=> CoA + N-Succinyl-2-L-amino-6-oxoheptanedioate (R04365, EC 2.3.1.117). Catalysed by 2,3,4,5-tetrahydropyridine-2,6-dicarboxylate N-succinyltransferase: dapD (SR908_10315).
- N-Succinyl-LL-2,6-diaminoheptanedioate <=> N-Succinyl-2-L-amino-6-oxoheptanedioate. N-Succinyl-LL-2,6-diaminoheptanedioate + 2-Oxoglutarate <=> N-Succinyl-2-L-amino-6-oxoheptanedioate + L-Glutamate (R04475, EC 2.6.1.17). Catalysed by acetylornithine/N-succinyldiaminopimelate aminotransferase: SR908_04985; N-succinyldiaminopimelate aminotransferase: dapC (SR908_10325).
- cis-4-Carboxymethylenebut-2-en-4-olide <=> 2-Maleylacetate. cis-4-Carboxymethylenebut-2-en-4-olide + H2O <=> 2-Maleylacetate (R03893, EC 3.1.1.45). Catalysed by carboxymethylenebutenolidase: SR908_04165, SR908_13825.
- Chloroacetaldehyde <=> Chloroacetic acid. Chloroacetaldehyde + NAD+ + H2O <=> Chloroacetic acid + NADH + H+ (R05286, EC 1.2.1.3). Catalysed by aldehyde dehydrogenase (NAD+): SR908_16015.
- Chloroacetic acid <=> Glycolate. Chloroacetic acid + H2O <=> Glycolate + Hydrochloric acid (R05287, EC 3.8.1.2). Catalysed by 2-haloacid dehalogenase: SR908_04320.
- 4-Methylmuconolactone <=> 3-Methyl-cis,cis-hexadienedioate (R05300, EC 5.5.1.1). Catalysed by muconate cycloisomerase: SR908_06665.
- trans-3-Chloro-2-propene-1-ol <=> trans-3-Chloroallyl aldehyde. trans-3-Chloro-2-propene-1-ol + NAD+ <=> trans-3-Chloroallyl aldehyde + NADH + H+ (R05233, EC 1.1.1.1). Catalysed by S-(hydroxymethyl)glutathione dehydrogenase / alcohol dehydrogenase: SR908_12420; alcohol dehydrogenase, propanol-preferring: adhP.
- trans-3-Chloroallyl aldehyde <=> trans-3-Chloroacrylic acid. trans-3-Chloroallyl aldehyde + H2O <=> trans-3-Chloroacrylic acid + 2 H+ (R05237, EC 1.2.1.3). Catalysed by aldehyde dehydrogenase (NAD+): SR908_16015.
- cis-3-Chloro-2-propene-1-ol <=> cis-3-Chloroallyl aldehyde. cis-3-Chloro-2-propene-1-ol + NAD+ <=> cis-3-Chloroallyl aldehyde + NADH + H+ (R05234, EC 1.1.1.1). Catalysed by S-(hydroxymethyl)glutathione dehydrogenase / alcohol dehydrogenase: SR908_12420; alcohol dehydrogenase, propanol-preferring: adhP.
- cis-3-Chloroallyl aldehyde <=> cis-3-Chloroacrylic acid. cis-3-Chloroallyl aldehyde + H2O <=> cis-3-Chloroacrylic acid + 2 H+ (R05238, EC 1.2.1.3). Catalysed by aldehyde dehydrogenase (NAD+): SR908_16015.
- Benzoylacetyl-CoA <=> Benzoyl-CoA. Benzoylacetyl-CoA + CoA <=> Benzoyl-CoA + Acetyl-CoA (R05506, EC 2.3.1.16). Catalysed by acetyl-CoA acyltransferase: fadA.
- 4-Chlorocatechol <=> 3-Chloro-cis,cis-muconate. 4-Chlorocatechol + Oxygen <=> 3-Chloro-cis,cis-muconate (R04258, EC 1.13.11.1). Catalysed by catechol 1,2-dioxygenase: catA.
- cis-2-Chloro-4-carboxymethylenebut-2-en-1,4-olide <=> 2-Chloromaleylacetate. cis-2-Chloro-4-carboxymethylenebut-2-en-1,4-olide + H2O <=> 2-Chloromaleylacetate (R05511, EC 3.1.1.45). Catalysed by carboxymethylenebutenolidase: SR908_04165, SR908_13825.
- trans-4-Carboxymethylenebut-2-en-4-olide <=> 2-Maleylacetate. trans-4-Carboxymethylenebut-2-en-4-olide + H2O <=> 2-Maleylacetate (R06838, EC 3.1.1.45). Catalysed by carboxymethylenebutenolidase: SR908_04165, SR908_13825.
- Ferulate <=> Feruloyl-CoA. Ferulate + CoA + ATP <=> Feruloyl-CoA + Products of ATP breakdown (R05744, EC 6.2.1.34). Catalysed by trans-feruloyl-CoA synthase: SR908_06780.
- N-Cyclohexylformamide <=> Cyclohexyl isocyanide. N-Cyclohexylformamide <=> Cyclohexyl isocyanide + H2O (R05771, EC 4.2.1.103). Catalysed by cyclohexyl-isocyanide hydratase: SR908_07185.
- 1-Hydroxy-2-naphthoate <=> Naphthalene-1,2-diol. 1-Hydroxy-2-naphthoate + NADH + H+ + Oxygen <=> Naphthalene-1,2-diol + CO2 + NAD+ + H2O (R05632, EC 1.14.13.1). Catalysed by salicylate hydroxylase: salA.
- 2,5-Dichloro-carboxymethylenebut-2-en-4-olide <=> 2,5-Dichloro-4-oxohex-2-enedioate. 2,5-Dichloro-carboxymethylenebut-2-en-4-olide + H2O <=> 2,5-Dichloro-4-oxohex-2-enedioate (R06835, EC 3.1.1.45). Catalysed by carboxymethylenebutenolidase: SR908_04165, SR908_13825.
- 3-Methylsalicylate <=> 2,3-Dihydroxytoluene. 3-Methylsalicylate + Oxygen + NADH + H+ <=> 2,3-Dihydroxytoluene + NAD+ + CO2 + H2O (R06915, EC 1.14.13.1). Catalysed by salicylate hydroxylase: salA.
- 1-Hydroxymethylnaphthalene <=> 1-Naphthaldehyde. 1-Hydroxymethylnaphthalene + NAD+ <=> 1-Naphthaldehyde + NADH + H+ (R06917, EC 1.1.1.1). Catalysed by S-(hydroxymethyl)glutathione dehydrogenase / alcohol dehydrogenase: SR908_12420; alcohol dehydrogenase, propanol-preferring: adhP.
- (2-Naphthyl)methanol <=> 2-Naphthaldehyde. (2-Naphthyl)methanol + NAD+ <=> 2-Naphthaldehyde + NADH + H+ (R06927, EC 1.1.1.1). Catalysed by S-(hydroxymethyl)glutathione dehydrogenase / alcohol dehydrogenase: SR908_12420; alcohol dehydrogenase, propanol-preferring: adhP.
- 4-Hydroxymethylsalicylate <=> 4-Hydroxymethylcatechol. 4-Hydroxymethylsalicylate + Oxygen + NADH + H+ <=> 4-Hydroxymethylcatechol + NAD+ + H2O + CO2 (R06936, EC 1.14.13.1). Catalysed by salicylate hydroxylase: salA.
- 4-Methylsalicylate <=> 4-Methylcatechol. 4-Methylsalicylate + Oxygen + NADH + H+ <=> 4-Methylcatechol + NAD+ + H2O + CO2 (R06939, EC 1.14.13.1). Catalysed by salicylate hydroxylase: salA.
- (S)-Mandelate <=> alpha-Oxo-benzeneacetic acid. (S)-Mandelate + FMN <=> alpha-Oxo-benzeneacetic acid + Reduced FMN (R07664, EC 1.1.99.31). Catalysed by (S)-mandelate dehydrogenase: SR908_12925.
- Trinitrotoluene <=> 4-Hydroxylamino-2,6-dinitrotoluene. Trinitrotoluene + 2 NADPH + 2 H+ <=> 4-Hydroxylamino-2,6-dinitrotoluene + 2 NADP+ + H2O (R08014, EC 1.-.-.-). Catalysed by N-ethylmaleimide reductase: SR908_10030.
- Trinitrotoluene <=> 4-Hydroxylamino-2,6-dinitrotoluene. Trinitrotoluene + 2 NADH + 2 H+ <=> 4-Hydroxylamino-2,6-dinitrotoluene + 2 NAD+ + H2O (R08017, EC 1.-.-.-). Catalysed by N-ethylmaleimide reductase: SR908_10030.
- Trinitrotoluene <=> 2-Hydroxylamino-4,6-dinitrotoluene. Trinitrotoluene + 2 NADH + 2 H+ <=> 2-Hydroxylamino-4,6-dinitrotoluene + 2 NAD+ + H2O (R08042, EC 1.-.-.-). Catalysed by N-ethylmaleimide reductase: SR908_10030.
- 2-Fluorobenzoate <=> 2-Fluorocyclohexadiene-cis,cis-1,2-diol-1-carboxylate. 2-Fluorobenzoate + NADH + H+ + Oxygen <=> 2-Fluorocyclohexadiene-cis,cis-1,2-diol-1-carboxylate + NAD+ (R08100, EC 1.14.12.10). Catalysed by benzoate/toluate 1,2-dioxygenase subunit alpha: SR908_06650; benzoate/toluate 1,2-dioxygenase subunit beta: SR908_06610, benB; benzoate/toluate 1,2-dioxygenase reductase component: benC.
- 2-Fluorobenzoate <=> 6-Fluorocyclohexadiene-cis,cis-1,2-diol-1-carboxylate. 2-Fluorobenzoate + NADH + H+ + Oxygen <=> 6-Fluorocyclohexadiene-cis,cis-1,2-diol-1-carboxylate + NAD+ (R08101, EC 1.14.12.10). Catalysed by benzoate/toluate 1,2-dioxygenase subunit alpha: SR908_06650; benzoate/toluate 1,2-dioxygenase subunit beta: SR908_06610, benB; benzoate/toluate 1,2-dioxygenase reductase component: benC.
- 3-Fluorocatechol <=> 2-Fluoro-cis,cis-muconate. 3-Fluorocatechol + Oxygen <=> 2-Fluoro-cis,cis-muconate (R08114, EC 1.13.11.1). Catalysed by catechol 1,2-dioxygenase: catA.
- 5-Fluoromuconolactone <=> 2-Maleylacetate. 5-Fluoromuconolactone + H2O <=> 2-Maleylacetate + Hydrofluoric acid (R08120, EC 3.1.1.45). Catalysed by carboxymethylenebutenolidase: SR908_04165, SR908_13825.
- 4-Fluorocatechol <=> 3-Fluoro-cis,cis-muconate. 4-Fluorocatechol + Oxygen <=> 3-Fluoro-cis,cis-muconate (R08115, EC 1.13.11.1). Catalysed by catechol 1,2-dioxygenase: catA.
- 3-Fluoro-cis,cis-muconate <=> 4-Fluoromuconolactone (R08116, EC 5.5.1.1). Catalysed by muconate cycloisomerase: SR908_06665.
- 4-Fluoromuconolactone <=> 2-Maleylacetate. 4-Fluoromuconolactone + H2O <=> 2-Maleylacetate + Hydrofluoric acid (R08121, EC 3.1.1.45). Catalysed by carboxymethylenebutenolidase: SR908_04165, SR908_13825.
- 3-Fluorobenzoate <=> 3-Fluorocyclohexadiene-cis,cis-1,2-diol-1-carboxylate. 3-Fluorobenzoate + NADH + Oxygen + H+ <=> 3-Fluorocyclohexadiene-cis,cis-1,2-diol-1-carboxylate + NAD+ (R08108, EC 1.14.12.10). Catalysed by benzoate/toluate 1,2-dioxygenase subunit alpha: SR908_06650; benzoate/toluate 1,2-dioxygenase subunit beta: SR908_06610, benB; benzoate/toluate 1,2-dioxygenase reductase component: benC.
- 3-Fluorocyclohexadiene-cis,cis-1,2-diol-1-carboxylate <=> 3-Fluorocatechol. 3-Fluorocyclohexadiene-cis,cis-1,2-diol-1-carboxylate + NAD+ <=> 3-Fluorocatechol + NADH + CO2 + H+ (R08111, EC 1.3.1.25). Catalysed by dihydroxycyclohexadiene carboxylate dehydrogenase: benD.
- 3-Fluorobenzoate <=> 5-Fluorocyclohexadiene-cis,cis-1,2-diol-1-carboxylate. 3-Fluorobenzoate + NADH + H+ + Oxygen <=> 5-Fluorocyclohexadiene-cis,cis-1,2-diol-1-carboxylate + NAD+ (R08109, EC 1.14.12.10). Catalysed by benzoate/toluate 1,2-dioxygenase subunit alpha: SR908_06650; benzoate/toluate 1,2-dioxygenase subunit beta: SR908_06610, benB; benzoate/toluate 1,2-dioxygenase reductase component: benC.
- 5-Fluorocyclohexadiene-cis,cis-1,2-diol-1-carboxylate <=> 4-Fluorocatechol. 5-Fluorocyclohexadiene-cis,cis-1,2-diol-1-carboxylate + NAD+ <=> 4-Fluorocatechol + NADH + CO2 + H+ (R08112, EC 1.3.1.25). Catalysed by dihydroxycyclohexadiene carboxylate dehydrogenase: benD.
- 4-Fluorobenzoate <=> 4-Fluorocyclohexadiene-cis,cis-1,2-diol-1-carboxylate. 4-Fluorobenzoate + NADH + H+ + Oxygen <=> 4-Fluorocyclohexadiene-cis,cis-1,2-diol-1-carboxylate + NAD+ (R08110, EC 1.14.12.10). Catalysed by benzoate/toluate 1,2-dioxygenase subunit alpha: SR908_06650; benzoate/toluate 1,2-dioxygenase subunit beta: SR908_06610, benB; benzoate/toluate 1,2-dioxygenase reductase component: benC.
- 4-Fluorocyclohexadiene-cis,cis-1,2-diol-1-carboxylate <=> 4-Fluorocatechol. 4-Fluorocyclohexadiene-cis,cis-1,2-diol-1-carboxylate + NAD+ <=> 4-Fluorocatechol + NADH + CO2 + H+ (R08113, EC 1.3.1.25). Catalysed by dihydroxycyclohexadiene carboxylate dehydrogenase: benD.
- L-Fuconate <=> 2-Dehydro-3-deoxy-L-fuconate. L-Fuconate <=> 2-Dehydro-3-deoxy-L-fuconate + H2O (R03688, EC 4.2.1.68). Catalysed by L-fuconate dehydratase: SR908_16265.
- 2-Dehydro-3-deoxy-L-fuconate <=> 2,4-Diketo-3-deoxy-L-fuconate. 2-Dehydro-3-deoxy-L-fuconate + NAD+ <=> 2,4-Diketo-3-deoxy-L-fuconate + NADH + H+ (R10690, EC 1.1.1.434). Catalysed by 2-dehydro-3-deoxy-L-fuconate 4-dehydrogenase: SR908_16235.
- Tetrachlorocatechol <=> Tetrachloro-cis,cis-muconate. Tetrachlorocatechol + Oxygen <=> Tetrachloro-cis,cis-muconate (R09134, EC 1.13.11.1). Catalysed by catechol 1,2-dioxygenase: catA.
- 2,3,5-Trichlorodienelactone <=> 2,3,5-Trichloromaleylacetate. 2,3,5-Trichlorodienelactone + H2O <=> 2,3,5-Trichloromaleylacetate (R09136, EC 3.1.1.45). Catalysed by carboxymethylenebutenolidase: SR908_04165, SR908_13825.
- 3-Chloro-2-methyldienelactone <=> 3-Chloro-2-methylmaleylacetate. 3-Chloro-2-methyldienelactone + H2O <=> 3-Chloro-2-methylmaleylacetate (R09220, EC 3.1.1.45). Catalysed by carboxymethylenebutenolidase: SR908_04165, SR908_13825.
- 2-Chloro-5-methyl-cis-dienelactone <=> 2-Chloro-5-methylmaleylacetate. 2-Chloro-5-methyl-cis-dienelactone + H2O <=> 2-Chloro-5-methylmaleylacetate (R09222, EC 3.1.1.45). Catalysed by carboxymethylenebutenolidase: SR908_04165, SR908_13825.
- 1D-chiro-Inositol <=> 1-Keto-D-chiro-inositol. 1D-chiro-Inositol + NAD+ <=> 1-Keto-D-chiro-inositol + NADH + H+ (R09951, EC 1.1.1.369). Catalysed by myo-inositol 2-dehydrogenase / D-chiro-inositol 1-dehydrogenase: SR908_11580.
- 1-Keto-D-chiro-inositol <=> 2,4,6/3,5-Pentahydroxycyclohexanone (R09952, EC 5.3.99.11). Catalysed by 2-keto-myo-inositol isomerase: SR908_11590.
- 2-Furoate <=> 2-Furoyl-CoA. ATP + 2-Furoate + CoA <=> AMP + Diphosphate + 2-Furoyl-CoA (R02986, EC 6.2.1.31). Catalysed by 2-furoate---CoA ligase: SR908_03300.
- 3,24-Dioxocholest-4-en-26-oyl-CoA <=> 3-Oxochol-4-en-24-oyl-CoA. 3,24-Dioxocholest-4-en-26-oyl-CoA + CoA <=> 3-Oxochol-4-en-24-oyl-CoA + Propanoyl-CoA (R13467, EC 2.3.1.16). Catalysed by acetyl-CoA acyltransferase: fadA.
- 3,22-Dioxochol-4-en-24-oyl-CoA <=> 3-Oxopregnene-20-carboxyl-CoA. 3,22-Dioxochol-4-en-24-oyl-CoA + CoA <=> 3-Oxopregnene-20-carboxyl-CoA + Acetyl-CoA (R13471, EC 2.3.1.16). Catalysed by acetyl-CoA acyltransferase: fadA.
- 3-[(3aS,4S,5R,7aS)-5-Hydroxy-7a-methyl-1-oxooctahydro-1H-inden-4-yl]-3-oxopropanoyl-CoA <=> (3aS,4S,5R,7aS)-5-Hydroxy-7a-methyl-1-oxooctahydro-1H-indene-4-carboxyl-CoA + Acetyl-CoA. 3-[(3aS,4S,5R,7aS)-5-Hydroxy-7a-methyl-1-oxooctahydro-1H-inden-4-yl]-3-oxopropanoyl-CoA + CoA <=> (3aS,4S,5R,7aS)-5-Hydroxy-7a-methyl-1-oxooctahydro-1H-indene-4-carboxyl-CoA + Acetyl-CoA (R13479, EC 2.3.1.16). Catalysed by acetyl-CoA acyltransferase: fadA.
- 9-Carboxy-6-methyl-3,7-dioxononanoyl-CoA <=> 7-Carboxy-4-methyl-5-oxoheptanoyl-CoA. 9-Carboxy-6-methyl-3,7-dioxononanoyl-CoA + CoA <=> 7-Carboxy-4-methyl-5-oxoheptanoyl-CoA + Acetyl-CoA (R13483, EC 2.3.1.16). Catalysed by acetyl-CoA acyltransferase: fadA.

Other genes on the map
- SR908_06810: p-hydroxycinnamoyl CoA hydratase/lyase [K18383; EC 4.1.2.61]

Modules complete in this genome
- Ectoine biosynthesis, aspartate => ectoine (M00033)
- Pentose phosphate pathway (Pentose phosphate cycle) (M00004)
- Pentose phosphate pathway, oxidative phase, glucose-6P => ribulose-5P (M00006)
- Pentose phosphate pathway, non-oxidative phase, fructose-6P => ribose-5P (M00007)
- Entner-Doudoroff pathway, glucose-6P => glyceraldehyde-3P + pyruvate (M00008)
- Assimilatory sulfate reduction, sulfate => H2S (M00176)
- Dissimilatory nitrate reduction, nitrate => ammonia (M00530)
- Benzoate degradation, benzoate => catechol / methylbenzoate => methylcatechol (M00551)
- Catechol ortho-cleavage, catechol => 3-oxoadipate (M00568)
- Ectoine degradation, ectoine => aspartate (M00919)
- Methylcitrate cycle (M00982)

Related pathways
- Glycolysis / Gluconeogenesis; Citrate cycle (TCA cycle); Pentose phosphate pathway; Fructose and mannose metabolism; Ascorbate and aldarate metabolism; Purine metabolism; Glycine, serine and threonine metabolism; Lysine biosynthesis; Lysine degradation; Tyrosine metabolism; Phenylalanine metabolism; Chlorocyclohexane and chlorobenzene degradation; Benzoate degradation; Fluorobenzoate degradation; Inositol phosphate metabolism; Pyruvate metabolism; Xylene degradation; Toluene degradation; Polycyclic aromatic hydrocarbon degradation; Chloroalkane and chloroalkene degradation; Naphthalene degradation; Aminobenzoate degradation; Glyoxylate and dicarboxylate metabolism; Nitrotoluene degradation; Styrene degradation; Methane metabolism; Carbon fixation by Calvin cycle; Other carbon fixation pathways; Vitamin B6 metabolism; Nicotinate and nicotinamide metabolism; Pinene, camphor and geraniol degradation; Nitrogen metabolism; Sulfur metabolism; Caprolactam degradation
